Pathway: Biosynthesis of nucleotide sugars - Streptomyces sp. Mg1
KEGG pathway strm01250
Organism: Streptomyces sp. Mg1 (Prokaryotes > Bacteria > Actinomycetota > Streptomyces)
Projected from a reference pathway through KEGG orthologs, so not all of it need apply to this organism.
Class: Pathway map

## UDP-MurNAc biosynthesis, Fru-6P => UDP-MurNAc (module M00995, complete in this genome)
(1) D-Fructose 6-phosphate => D-Glucosamine 6-phosphate. L-Glutamine + D-Fructose 6-phosphate <=> L-Glutamate + D-Glucosamine 6-phosphate (R00768, EC 2.6.1.16). Catalysed by glutamine---fructose-6-phosphate transaminase (isomerizing): M444_13380, M444_20885.
(2) D-Glucosamine 6-phosphate => alpha-D-Glucosamine 1-phosphate. alpha-D-Glucosamine 1-phosphate <=> D-Glucosamine 6-phosphate (R02060, EC 5.4.2.10). Catalysed by phosphoglucosamine mutase: M444_20870.
(3) alpha-D-Glucosamine 1-phosphate => N-Acetyl-alpha-D-glucosamine 1-phosphate. Acetyl-CoA + alpha-D-Glucosamine 1-phosphate <=> CoA + N-Acetyl-alpha-D-glucosamine 1-phosphate (R05332, EC 2.3.1.157). Catalysed by bifunctional UDP-N-acetylglucosamine pyrophosphorylase / glucosamine-1-phosphate N-acetyltransferase: glmU (M444_14690).
(4) N-Acetyl-alpha-D-glucosamine 1-phosphate => UDP-N-acetyl-alpha-D-glucosamine. UTP + N-Acetyl-alpha-D-glucosamine 1-phosphate <=> Diphosphate + UDP-N-acetyl-alpha-D-glucosamine (R00416, EC 2.7.7.23). Catalysed by bifunctional UDP-N-acetylglucosamine pyrophosphorylase / glucosamine-1-phosphate N-acetyltransferase: glmU.
(5) UDP-N-acetyl-alpha-D-glucosamine => UDP-N-acetyl-3-(1-carboxyvinyl)-D-glucosamine. Phosphoenolpyruvate + UDP-N-acetyl-alpha-D-glucosamine <=> UDP-N-acetyl-3-(1-carboxyvinyl)-D-glucosamine + Orthophosphate (R00660, EC 2.5.1.7). Catalysed by UDP-N-acetylglucosamine 1-carboxyvinyltransferase: M444_00175, M444_13975, M444_18600, M444_26390.
(6) UDP-N-acetyl-3-(1-carboxyvinyl)-D-glucosamine => UDP-N-acetylmuramate. UDP-N-acetylmuramate + NAD+ <=> UDP-N-acetyl-3-(1-carboxyvinyl)-D-glucosamine + NADH + H+ (R03191, EC 1.3.1.98). Catalysed by UDP-N-acetylmuramate dehydrogenase: M444_20590. Alternatively: UDP-N-acetylmuramate + NADP+ <=> UDP-N-acetyl-3-(1-carboxyvinyl)-D-glucosamine + NADPH + H+ (R03192, EC 1.3.1.98). Catalysed by UDP-N-acetylmuramate dehydrogenase: M444_20590.

## GDP-D-Rha4N biosynthesis, Fru-6P => GDP-D-Rha4N (module M01006, complete in this genome)
(1) D-Fructose 6-phosphate <=> D-Mannose 6-phosphate. D-Mannose 6-phosphate <=> D-Fructose 6-phosphate (R00772, EC 5.3.1.8). Catalysed by mannose-6-phosphate isomerase: M444_14250.
(2) D-Mannose 6-phosphate <=> D-Mannose 1-phosphate (R01818, EC 5.4.2.8). Catalysed by phosphomannomutase: manB (M444_14265), M444_21615; mannose-1-phosphate guanylyltransferase / phosphomannomutase: M444_07095.
(3) D-Mannose 1-phosphate => GDP-mannose. GTP + D-Mannose 1-phosphate <=> Diphosphate + GDP-mannose (R00885, EC 2.7.7.13). Catalysed by mannose-1-phosphate guanylyltransferase: M444_14360; mannose-1-phosphate guanylyltransferase / phosphomannomutase: M444_07095.
(4) GDP-mannose => GDP-4-dehydro-6-deoxy-D-mannose. GDP-mannose <=> GDP-4-dehydro-6-deoxy-D-mannose + H2O (R00888, EC 4.2.1.47). Catalysed by GDPmannose 4,6-dehydratase: M444_23900.
(5) GDP-4-dehydro-6-deoxy-D-mannose => GDP-4-amino-4,6-dideoxy-alpha-D-mannose. GDP-4-amino-4,6-dideoxy-alpha-D-mannose + 2-Oxoglutarate <=> GDP-4-dehydro-6-deoxy-D-mannose + L-Glutamate (R10460, EC 2.6.1.102). Catalysed by perosamine synthetase: M444_35975.

## dTDP-6-deoxy-D-allose biosynthesis (module M00794, complete in this genome)
(1) dTDP-4-oxo-6-deoxy-D-glucose <=> dTDP-4-oxo-6-deoxy-D-allose (R06437, EC 5.1.3.27). Catalysed by dTDP-4-dehydro-6-deoxy-D-glucose 3-epimerase: M444_29900.
(2) dTDP-4-oxo-6-deoxy-D-allose => dTDP-6-deoxy-D-allose. dTDP-6-deoxy-D-allose + NAD+ <=> dTDP-4-oxo-6-deoxy-D-allose + NADH + H+ (R06438, EC 1.1.1.364). Catalysed by dTDP-4-dehydro-6-deoxy-alpha-D-gulose 4-ketoreductase: M444_29920. Alternatively: dTDP-6-deoxy-D-allose + NADP+ <=> dTDP-4-oxo-6-deoxy-D-allose + NADPH + H+ (R10573, EC 1.1.1.364). Catalysed by dTDP-4-dehydro-6-deoxy-alpha-D-gulose 4-ketoreductase: M444_29920.

## UDP-Gal biosynthesis, Gal => UDP-Gal (module M00554, complete in this genome)
(1) alpha-D-Galactose => alpha-D-Galactose 1-phosphate. ATP + alpha-D-Galactose <=> ADP + alpha-D-Galactose 1-phosphate (R01092, EC 2.7.1.6). Catalysed by galactokinase: M444_35765.
(2) alpha-D-Galactose 1-phosphate => UDP-alpha-D-galactose. UDP-glucose + alpha-D-Galactose 1-phosphate <=> D-Glucose 1-phosphate + UDP-alpha-D-galactose (R00955, EC 2.7.7.12). Catalysed by UDPglucose--hexose-1-phosphate uridylyltransferase: M444_35755.

## UDP-Glc biosynthesis, Glc => UDP-Glc (module M00549, partly present)
(1) alpha-D-Glucose => alpha-D-Glucose 6-phosphate. ATP + alpha-D-Glucose <=> ADP + alpha-D-Glucose 6-phosphate (R01786, EC 2.7.1.2). Catalysed by glucokinase: M444_10890, M444_16240, M444_25525. Alternatively: Polyphosphate + alpha-D-Glucose <=> Polyphosphate + alpha-D-Glucose 6-phosphate (R02189, EC 2.7.1.63). Catalysed by polyphosphate glucokinase: M444_22200.
(2) alpha-D-Glucose 6-phosphate => D-Glucose 1-phosphate. Reaction R00959. No gene is listed for this step.
(3) D-Glucose 1-phosphate => UDP-glucose. UTP + D-Glucose 1-phosphate <=> Diphosphate + UDP-glucose (R00289, EC 2.7.7.9). Catalysed by UTP--glucose-1-phosphate uridylyltransferase: M444_00450, M444_14970.

## dTDP-L-Rha biosynthesis, Glc-1P => dTDP-L-Rha (module M00793, partly present)
(1) D-Glucose 1-phosphate => dTDP-glucose. dTTP + D-Glucose 1-phosphate <=> Diphosphate + dTDP-glucose (R02328, EC 2.7.7.24). Catalysed by glucose-1-phosphate thymidylyltransferase: M444_29895.
(2) dTDP-glucose => dTDP-4-oxo-6-deoxy-D-glucose. dTDP-glucose <=> dTDP-4-oxo-6-deoxy-D-glucose + H2O (R06513, EC 4.2.1.46). Catalysed by dTDP-glucose 4,6-dehydratase: M444_29890, M444_37765.
(3) dTDP-4-oxo-6-deoxy-D-glucose => dTDP-4-dehydro-beta-L-rhamnose. Reaction R06514. No gene is listed for this step.
(4) dTDP-4-dehydro-beta-L-rhamnose => dTDP-L-rhamnose. dTDP-L-rhamnose + NADP+ <=> dTDP-4-dehydro-beta-L-rhamnose + NADPH + H+ (R02777, EC 1.1.1.133). Catalysed by dTDP-4-dehydrorhamnose reductase: M444_00775.

## dTDP-D-desosamine biosynthesis (module M00797, partly present)
(1) dTDP-4-oxo-6-deoxy-D-glucose => dTDP-4-amino-4,6-dideoxy-D-glucose. dTDP-4-amino-4,6-dideoxy-D-glucose + 2-Oxoglutarate <=> dTDP-4-oxo-6-deoxy-D-glucose + L-Glutamate (R02773, EC 2.6.1.33). Catalysed by dTDP-4-amino-4,6-dideoxy-D-glucose transaminase: M444_29855.
(2) dTDP-4-amino-4,6-dideoxy-D-glucose => dTDP-3-oxo-4,6-dideoxy-D-glucose. dTDP-4-amino-4,6-dideoxy-D-glucose + S-Adenosyl-L-methionine + Reduced acceptor <=> dTDP-3-oxo-4,6-dideoxy-D-glucose + Ammonia + L-Methionine + 5'-Deoxyadenosine + Acceptor (R08583, EC 4.3.1.30). Catalysed by dTDP-4-amino-4,6-dideoxy-D-glucose ammonia-lyase: M444_29865.
(3) dTDP-3-oxo-4,6-dideoxy-D-glucose => dTDP-3-amino-3,4,6-trideoxy-D-glucose. Reaction R06426. No gene is listed for this step.
(4) dTDP-3-amino-3,4,6-trideoxy-D-glucose => dTDP-D-desosamine. Reaction R06427. No gene is listed for this step.

## Further reactions
  N-Acetyl-D-mannosamine 6-phosphate => N-Acetylneuraminate 9-phosphate. N-Acetylneuraminate 9-phosphate + Orthophosphate <=> N-Acetyl-D-mannosamine 6-phosphate + Phosphoenolpyruvate + H2O (R04435, EC 2.5.1.56). Catalysed by N-acetylneuraminate synthase: M444_21440.
  UDP-N-acetyl-alpha-D-glucosamine => UDP-N-acetyl-2-amino-2-deoxy-D-glucuronate. UDP-N-acetyl-alpha-D-glucosamine + 2 NAD+ + H2O <=> UDP-N-acetyl-2-amino-2-deoxy-D-glucuronate + 2 NADH + 2 H+ (R00421, EC 1.1.1.136). Catalysed by UDP-N-acetyl-D-glucosamine dehydrogenase: M444_21045.
  N-Acetyl-D-mannosamine => N-Acetylneuraminate. N-Acetylneuraminate + Orthophosphate <=> N-Acetyl-D-mannosamine + Phosphoenolpyruvate + H2O (R01804, EC 2.5.1.56). Catalysed by N-acetylneuraminate synthase: M444_21440.
  UDP-glucose => UDP-glucuronate. UDP-glucose + H2O + 2 NAD+ <=> UDP-glucuronate + 2 NADH + 2 H+ (R00286, EC 1.1.1.22). Catalysed by UDPglucose 6-dehydrogenase: M444_14370, M444_24880.
  GDP-4-dehydro-6-deoxy-D-mannose => GDP-L-fucose. GDP-L-fucose + NADP+ <=> GDP-4-dehydro-6-deoxy-D-mannose + NADPH + H+ (R05692, EC 1.1.1.271). Catalysed by GDP-L-fucose synthase: M444_23895.
  UDP-glucose <=> UDP-alpha-D-galactose (R00291, EC 5.1.3.2). Catalysed by UDP-glucose 4-epimerase: M444_12670, M444_14745, M444_19915, M444_35760, M444_35895.
  alpha-D-Glucose 6-phosphate <=> D-Fructose 6-phosphate (R13199, EC 5.3.1.9). Catalysed by glucose-6-phosphate isomerase: M444_09900.
  D-Fructose => D-Fructose 6-phosphate. ATP + D-Fructose <=> ADP + D-Fructose 6-phosphate (R00760, EC 2.7.1.4). Catalysed by fructokinase: M444_09960.

## Modules complete in this genome
  UDP-Gal biosynthesis, Gal => UDP-Gal (M00554)
  dTDP-6-deoxy-D-allose biosynthesis (M00794)
  UDP-GlcNAc biosynthesis, prokaryotes, Fru-6P => UDP-GlcNAc (M00909)
  UDP-MurNAc biosynthesis, Fru-6P => UDP-MurNAc (M00995)
  GDP-L-Fuc biosynthesis, GDP-Man => GDP-L-Fuc (M01016)
  GDP-D-Rha4N biosynthesis, Fru-6P => GDP-D-Rha4N (M01006)
  GDP-Man biosynthesis, Fru-6P => GDP-Man (M01000)
